AGORA2 Streptococcus pneumoniae BS457: Reactions with no subsystem
Organism: Streptococcus pneumoniae BS457
4 reactions and 5 genes.

1. ATP synthase (four protons for one ATP), EC 3.6.3.14
   ADP [cytosol] + 4 H+ [extracellular space] + phosphate [cytosol] => ATP [cytosol] + H2O [cytosol] + 3 H+ [cytosol]
   Genes: CGSSPBS457_RS21560 and CGSSPBS457_RS21555 and unknown gene and CGSSPBS457_RS21565 and unknown genes and CGSSPBS457_RS21575 and unknown gene and CGSSPBS457_RS21570

2. Trimethylamine N-oxide reductase (menaquinol 8), EC 1.6.6.9
   H+ + Menaquinol 8 + Trimethylamine N-oxide => H2O + Menaquinone 8 + trimethylamine  (cytosol)

3. bio1
   0.0079397 10-Formyltetrahydrofolate + 0.0079397 2-Demethylmenaquinone 8 + 0.0079397 5-Methyltetrahydrofolate + 0.0079397 acyl carrier protein + 0.0018061 Peptidoglycan polymer (n subunits) + 0.0079397 Adenosylcobalamin + 0.0018061 Anteisoheptadecanoyllipoteichoic acid (n=24), linked, unsubstituted + 0.0018061 Anteisoheptadecanoyllipoteichoic acid (n=24), linked, N-acetyl-D-glucosamine + 0.0018061 Anteisoheptadecanoyllipoteichoic acid (n=24), linked, D-alanine substituted + 0.0018061 Anteisoheptadecanoyllipoteichoic acid (n=24), linked, glucose substituted + 0.26756 L-alanine + 0.0079397 S-Adenosyl-L-methionine + 0.1934 L-arginine + 0.14833 L-asparagine + 0.14833 L-aspartate + 41.2914 ATP + 0.0079397 calcium(2+) + 0.0079397 Chloride + 0.0085871 cardiolipin (tetraoctadecanoyl, n-C18:0) + 0.0085871 cardiolipin (14-methyl-hexadecanoyl, anteiso-C17) + 0.0085871 cardiolipin (15-methyl-hexadecanoyl, iso-C17) + 0.0079397 CoA + 0.0079397 Co2+ + 0.026124 CTP + 0.0079397 Cu2+ + 0.056954 L-cysteine + 0.016233 dATP + 0.010643 dCTP + 0.010643 dGTP + DNA replication + 0.016233 dTTP + 0.0079397 FAD + 0.0079397 Fe2+ + 0.0079397 Fe3+ + 0.261 L-glutamine + 0.261 L-glutamate + 0.40933 Glycine + 0.0018061 glycerol teichoic acid (n=45), linked, unsubstituted + 0.0018061 glycerol teichoic acid (n=45), linked, D-ala substituted + 0.0018061 glycerol teichoic acid (n=45), linked, glucose substituted + 0.0079397 Reduced glutathione + 0.042403 GTP + 41.257 H+ + 0.081948 L-histidine + 0.0018061 Isoheptadecanoyllipoteichoic acid (n=24), linked, unsubstituted + 0.0018061 Isoheptadecanoyllipoteichoic acid (n=24), linked, N-acetyl-D-glucosamine + 0.0018061 Isoheptadecanoyllipoteichoic acid (n=24), linked, D-alanine substituted + 0.0018061 Isoheptadecanoyllipoteichoic acid (n=24), linked, glucose substituted + 0.27043 L-isoleucine + 0.0079397 potassium + 0.34746 L-leucine + 0.3237 L-lysine + 0.1135 L-methionine + 0.0079397 magnesium + 0.0079397 Mn2+ + 0.0079397 Menaquinone 8 + 0.0079397 NAD+ + 0.0079397 NADP+ + 0.0085871 phosphatidylethanolamine (dioctadecanoyl, n-C18:0) + 0.0085871 Phosphatidylethanolamine (14-methyl-hexadecanoyl, anteiso-C17) + 0.0085871 Phosphatidylethanolamine (15-methyl-hexadecanoyl, iso-C17) + 0.0085871 Phosphatidylglycerol (dioctadecanoyl, n-C18:0) + 0.0085871 Phosphatidylglycerol (14-methyl-hexadecanoyl, anteiso-C17) + 0.0085871 Phosphatidylglycerol (15-methyl-hexadecanoyl, iso-C17) + 0.17619 L-phenylalanine + 0.0079397 Protoheme + 0.16103 L-proline + Protein biosynthesis + 0.0079397 Putrescine + 0.0079397 Pyridoxal 5-phosphate + 0.0079397 Ubiquinone-8 + 0.0079397 Riboflavin + RNA transcription + 0.21675 L-serine + 0.0079397 Siroheme + 0.0079397 sulfate + 0.0079397 Spermidine + 0.0018061 Stearoyllipoteichoic acid (n=24), linked, unsubstituted + 0.0018061 Stearoyllipoteichoic acid (n=24), linked, N-acetyl-D-glucosamine + 0.0018061 Stearoyllipoteichoic acid (n=24), linked, D-alanine substituted + 0.0018061 Stearoyllipoteichoic acid (n=24), linked, glucose substituted + 0.0018061 minor teichoic acid (acetylgalactosamine glucose phosphate, n=30) + 0.0079397 5,6,7,8-Tetrahydrofolate + 0.0079397 Thiamine diphosphate + 0.18684 L-threonine + 0.054496 L-tryptophan + 0.11104 L-tyrosine + 0.0018061 Undecaprenyl diphosphate + 0.028225 UTP + 0.30772 L-valine + 0.0079397 Zinc => 0.0072242 Peptidoglycan polymer (n-1 subunits) + 41.257 ADP + 0.0079397 apoprotein + Produced biomass + 0.0079397 Cobinamide + 0.0079397 5,6-Dimethylbenzimidazole + 45.354 H2O + 41.2491 phosphate + 0.1849 Diphosphate  (cytosol)

4. Trimethylamine N-oxide reductase (demethylmenaquinol 8), EC 1.6.6.9
   2-Demethylmenaquinol 8 + H+ + Trimethylamine N-oxide => 2-Demethylmenaquinone 8 + H2O + trimethylamine  (cytosol)